A KEGG organism pathway
Organism: Vibrio sp. D3 (Prokaryotes > Bacteria > other Gammaproteobacteria > Vibrio)
Genes are placed on KEGG's reference pathway by orthology. The organism may not use every step.
Only part of this genome's gene assignments is listed here.

## Reaction sequence 1
1. beta-D-Glucose 6-phosphate <=> D-Glucono-1,5-lactone 6-phosphate. beta-D-Glucose 6-phosphate + NADP+ <=> D-Glucono-1,5-lactone 6-phosphate + NADPH + H+ (R02736, EC 1.1.1.363, 1.1.1.49). Catalysed by glucose-6-phosphate 1-dehydrogenase: zwf (ACHFJ9_16225). Alternatively: beta-D-Glucose 6-phosphate + NAD+ <=> D-Glucono-1,5-lactone 6-phosphate + NADH + H+ (R10907, EC 1.1.1.363). Catalysed by glucose-6-phosphate 1-dehydrogenase: zwf.
2. D-Glucono-1,5-lactone 6-phosphate <=> 6-Phospho-D-gluconate. D-Glucono-1,5-lactone 6-phosphate + H2O <=> 6-Phospho-D-gluconate (R02035, EC 3.1.1.31). Catalysed by 6-phosphogluconolactonase: pgl (ACHFJ9_16220).
3. 6-Phospho-D-gluconate <=> D-Ribulose 5-phosphate. 6-Phospho-D-gluconate + NADP+ <=> D-Ribulose 5-phosphate + CO2 + NADPH + H+ (R01528, EC 1.1.1.44). Catalysed by 6-phosphogluconate dehydrogenase: gnd (ACHFJ9_16215). Alternatively: 6-Phospho-D-gluconate + NAD+ <=> D-Ribulose 5-phosphate + CO2 + NADH + H+ (R10221, EC 1.1.1.343). Catalysed by 6-phosphogluconate dehydrogenase: gnd.

## Reaction sequence 2 (genes listed for only part of it)
1. Oxaloacetate + Propanoyl-CoA <=> 2-Methylcitrate. 2-Methylcitrate + CoA <=> Propanoyl-CoA + Oxaloacetate + H2O (R00931, EC 2.3.3.5). Catalysed by 2-methylcitrate synthase: prpC (ACHFJ9_15905).
2. 2-Methylcitrate <=> 2-Methyl-trans-aconitate. 2-Methylcitrate <=> 2-Methyl-trans-aconitate + H2O (R11263, EC 4.2.1.117). Catalysed by 2-methylcitrate dehydratase (2-methyl-trans-aconitate forming): acnD (ACHFJ9_15900).
3. 2-Methyl-trans-aconitate <=> (Z)-But-2-ene-1,2,3-tricarboxylate (R11264, EC 5.3.3.-). Catalysed by 2-methylaconitate isomerase: prpF (ACHFJ9_15895).
4. (Z)-But-2-ene-1,2,3-tricarboxylate <=> (2S,3R)-3-Hydroxybutane-1,2,3-tricarboxylate. (2S,3R)-3-Hydroxybutane-1,2,3-tricarboxylate <=> (Z)-But-2-ene-1,2,3-tricarboxylate + H2O (R04425, EC 4.2.1.99). Catalysed by aconitate hydratase 2 / 2-methylisocitrate dehydratase: acnB (ACHFJ9_19885).
5. (2S,3R)-3-Hydroxybutane-1,2,3-tricarboxylate <=> Succinate. (2S,3R)-3-Hydroxybutane-1,2,3-tricarboxylate <=> Pyruvate + Succinate (R00409, EC 4.1.3.30). Catalysed by isocitrate/methylisocitrate lyase: aceA (ACHFJ9_10855); methylisocitrate lyase: prpB (ACHFJ9_15910).
6. Succinate <=> Fumarate. Quinone + Succinate <=> Hydroquinone + Fumarate (R02164, EC 1.3.5.1). Catalysed by succinate dehydrogenase flavoprotein subunit: sdhA (ACHFJ9_12280); succinate dehydrogenase membrane anchor subunit: sdhD (ACHFJ9_12275); succinate dehydrogenase flavoprotein subunit: frdA (ACHFJ9_21885); succinate dehydrogenase subunit C: frdC (ACHFJ9_21895); succinate dehydrogenase subunit D: frdD (ACHFJ9_21900).
7. Fumarate <=> (S)-Malate. Reaction R01082.
8. (S)-Malate <=> Oxaloacetate. (S)-Malate + NAD+ <=> Oxaloacetate + NADH + H+ (R00342, EC 1.1.1.37). Catalysed by malate dehydrogenase: mdh (ACHFJ9_09615).

## Reaction sequence 3 (genes listed for only part of it)
1. L-Aspartate <=> 4-Phospho-L-aspartate. ATP + L-Aspartate <=> ADP + 4-Phospho-L-aspartate (R00480, EC 2.7.2.4). Catalysed by aspartate kinase: ACHFJ9_14855; bifunctional aspartokinase / homoserine dehydrogenase 1: thrA (ACHFJ9_10390).
2. 4-Phospho-L-aspartate <=> L-Aspartate 4-semialdehyde. Reaction R02291.
3. L-Aspartate 4-semialdehyde <=> L-2,4-Diaminobutanoate. L-Glutamate + L-Aspartate 4-semialdehyde <=> 2-Oxoglutarate + L-2,4-Diaminobutanoate (R06977, EC 2.6.1.76). Catalysed by diaminobutyrate-2-oxoglutarate transaminase: ACHFJ9_17225.
4. L-2,4-Diaminobutanoate <=> N(gamma)-Acetyldiaminobutyrate. L-2,4-Diaminobutanoate + Acetyl-CoA <=> N(gamma)-Acetyldiaminobutyrate + CoA (R06978, EC 2.3.1.178). Catalysed by L-2,4-diaminobutyric acid acetyltransferase: ectA (ACHFJ9_14840).
5. N(gamma)-Acetyldiaminobutyrate <=> Ectoine. N(gamma)-Acetyldiaminobutyrate <=> H2O + Ectoine (R06979, EC 4.2.1.108). Catalysed by L-ectoine synthase: ACHFJ9_14850.

## Reaction sequence 4 (genes listed for only part of it)
1. D-Fructose 6-phosphate + D-Glyceraldehyde 3-phosphate <=> D-Erythrose 4-phosphate + D-Xylulose 5-phosphate (R01067, EC 2.2.1.1). Catalysed by transketolase: tkt (ACHFJ9_02725), tkt (ACHFJ9_20450).
2. D-Erythrose 4-phosphate + D-Fructose 6-phosphate <=> Sedoheptulose 7-phosphate + D-Glyceraldehyde 3-phosphate. Sedoheptulose 7-phosphate + D-Glyceraldehyde 3-phosphate <=> D-Erythrose 4-phosphate + D-Fructose 6-phosphate (R08575, EC 2.2.1.2). Catalysed by transaldolase: tal (ACHFJ9_02720).
3. Sedoheptulose 7-phosphate + D-Glyceraldehyde 3-phosphate <=> D-Ribose 5-phosphate + D-Xylulose 5-phosphate (R01641, EC 2.2.1.1). Catalysed by transketolase: tkt.
4. D-Xylulose 5-phosphate <=> D-Ribulose 5-phosphate. Reaction R01529.
5. D-Ribulose 5-phosphate <=> D-Ribose 5-phosphate. D-Ribose 5-phosphate <=> D-Ribulose 5-phosphate (R01056, EC 5.3.1.6). Catalysed by ribose 5-phosphate isomerase A: rpiA (ACHFJ9_20390).

## Reaction sequence 5
1. beta-D-Glucose 6-phosphate <=> D-Glucono-1,5-lactone 6-phosphate. Reaction R02736 (zwf), as in step 1 of reaction sequence 1.
2. D-Glucono-1,5-lactone 6-phosphate <=> 6-Phospho-D-gluconate. Reaction R02035 (pgl), as in step 2 of reaction sequence 1.
3. 6-Phospho-D-gluconate <=> 2-Dehydro-3-deoxy-6-phospho-D-gluconate. 6-Phospho-D-gluconate <=> 2-Dehydro-3-deoxy-6-phospho-D-gluconate + H2O (R02036, EC 4.2.1.12). Catalysed by phosphogluconate dehydratase: edd (ACHFJ9_08335).
4. 2-Dehydro-3-deoxy-6-phospho-D-gluconate <=> D-Glyceraldehyde 3-phosphate + Pyruvate (R05605, EC 4.1.2.14). Catalysed by 2-dehydro-3-deoxyphosphogluconate aldolase / (4S)-4-hydroxy-2-oxoglutarate aldolase: ACHFJ9_08350.

## Reaction sequence 6 (genes listed for only part of it)
1. Sulfate <=> Adenylyl sulfate. ATP + Sulfate <=> Diphosphate + Adenylyl sulfate (R00529, EC 2.7.7.4). Catalysed by sulfate adenylyltransferase subunit 1: cysN (ACHFJ9_09470); sulfate adenylyltransferase subunit 2: cysD (ACHFJ9_09465).
2. Adenylyl sulfate <=> 3'-Phosphoadenylyl sulfate. ATP + Adenylyl sulfate <=> ADP + 3'-Phosphoadenylyl sulfate (R00509, EC 2.7.1.25). Catalysed by adenylylsulfate kinase: cysC (ACHFJ9_09480).
3. 3'-Phosphoadenylyl sulfate <=> Sulfite. Reaction R02021.
4. Sulfite <=> Hydrogen sulfide. Hydrogen sulfide + 3 NADP+ + 3 H2O <=> Sulfite + 3 NADPH + 3 H+ (R00858, EC 1.8.1.2). Catalysed by sulfite reductase (NADPH) hemoprotein beta-component: cysI (ACHFJ9_21285).

## Reaction sequence 7
1. Nitrate => Nitrite. Nitrite + Acceptor + H2O <=> Nitrate + Reduced acceptor (R00798, EC 1.7.99.-). Catalysed by nitrate reductase (cytochrome): napA (ACHFJ9_02815). Alternatively: 2 Ferrocytochrome + Nitrate <=> 2 Ferricytochrome + Nitrite + H2O (R03071, EC 1.9.6.1). Catalysed by nitrate reductase (cytochrome): napA.
2. Nitrite <=> Ammonia. Ammonia + 3 NAD+ + 2 H2O <=> Nitrite + 3 NADH + 3 H+ (R00787, EC 1.7.1.15). Catalysed by nitrite reductase (NADH) large subunit: nirB (ACHFJ9_00695). Alternatively: Ammonia + 2 H2O + 6 Ferricytochrome c <=> Nitrite + 6 Ferrocytochrome c + 6 H+ (R05712, EC 1.7.2.2). Catalysed by nitrite reductase (cytochrome c-552): nrfA (ACHFJ9_17160).

## Reaction sequence 8 (genes listed for only part of it)
1. Ectoine <=> N(alpha)-Acetyl-L-2,4-diaminobutyrate. Ectoine + H2O <=> N(alpha)-Acetyl-L-2,4-diaminobutyrate (R09800, EC 3.5.4.44). Catalysed by ectoine hydrolase: doeA (ACHFJ9_03390).
2. N(alpha)-Acetyl-L-2,4-diaminobutyrate <=> L-2,4-Diaminobutanoate. N(alpha)-Acetyl-L-2,4-diaminobutyrate + H2O <=> L-2,4-Diaminobutanoate + Acetate (R09801, EC 3.5.1.125). Catalysed by N2-acetyl-L-2,4-diaminobutanoate deacetylase: doeB (ACHFJ9_03395).
3. L-2,4-Diaminobutanoate <=> L-Aspartate 4-semialdehyde. Reaction R06977 (ACHFJ9_17225), as in step 3 of reaction sequence 3.
4. L-Aspartate 4-semialdehyde <=> L-Aspartate. Reaction R09805.

## Reaction sequence 9 (genes listed for only part of it)
1. beta-D-Glucose 6-phosphate <=> D-Glucono-1,5-lactone 6-phosphate. Reaction R02736 (zwf), as in step 1 of reaction sequence 1. Alternatively: Reaction R10907 (zwf), as in step 1 of reaction sequence 1.
2. D-Glucono-1,5-lactone 6-phosphate <=> 6-Phospho-D-gluconate. Reaction R02035 (pgl), as in step 2 of reaction sequence 1.
3. 6-Phospho-D-gluconate <=> D-Ribulose 5-phosphate. Reaction R01528 (gnd), as in step 3 of reaction sequence 1. Alternatively: Reaction R10221 (gnd), as in step 3 of reaction sequence 1.
4. D-Ribulose 5-phosphate <=> D-Xylulose 5-phosphate. Reaction R01529.
5. From the product of step 3: D-Ribulose 5-phosphate <=> D-Ribose 5-phosphate. Reaction R01056 (rpiA), as in step 5 of reaction sequence 4.
6. D-Ribose 5-phosphate + D-Xylulose 5-phosphate <=> Sedoheptulose 7-phosphate + D-Glyceraldehyde 3-phosphate. Reaction R01641 (tkt), as in step 3 of reaction sequence 4.
7. Sedoheptulose 7-phosphate + D-Glyceraldehyde 3-phosphate <=> D-Erythrose 4-phosphate + D-Fructose 6-phosphate. Reaction R08575 (tal), as in step 2 of reaction sequence 4.
8. D-Erythrose 4-phosphate + D-Xylulose 5-phosphate <=> D-Fructose 6-phosphate + D-Glyceraldehyde 3-phosphate. Reaction R01067 (tkt), as in step 1 of reaction sequence 4.
9. D-Fructose 6-phosphate <=> alpha-D-Glucose 6-phosphate. alpha-D-Glucose 6-phosphate <=> D-Fructose 6-phosphate (R13199, EC 5.3.1.9). Catalysed by glucose-6-phosphate isomerase: pgi (ACHFJ9_21325).
10. alpha-D-Glucose 6-phosphate <=> beta-D-Glucose 6-phosphate (R02739, EC 5.3.1.9). Catalysed by glucose-6-phosphate isomerase: pgi.

## Reaction sequence 10 (genes listed for only part of it)
1. CO2 + D-Ribulose 1,5-bisphosphate <=> 3-Phospho-D-glycerate. Reaction R00024.
2. 3-Phospho-D-glycerate <=> 3-Phospho-D-glyceroyl phosphate. Reaction R01512.
3. 3-Phospho-D-glyceroyl phosphate <=> D-Glyceraldehyde 3-phosphate. Reaction R01061 or R01063.
4. D-Glyceraldehyde 3-phosphate <=> Glycerone phosphate (R01015, EC 5.3.1.1). Catalysed by triosephosphate isomerase (TIM): tpiA (ACHFJ9_09205).
5. D-Glyceraldehyde 3-phosphate + Glycerone phosphate <=> D-Fructose 1,6-bisphosphate. D-Fructose 1,6-bisphosphate <=> Glycerone phosphate + D-Glyceraldehyde 3-phosphate (R01068, EC 4.1.2.13). Catalysed by fructose-bisphosphate aldolase, class II: fbaA (ACHFJ9_20425).
6. D-Fructose 1,6-bisphosphate <=> D-Fructose 6-phosphate. D-Fructose 1,6-bisphosphate + H2O <=> D-Fructose 6-phosphate + Orthophosphate (R00762, EC 3.1.3.11). Catalysed by fructose-1,6-bisphosphatase II: glpX (ACHFJ9_09235); fructose-1,6-bisphosphatase I: fbp (ACHFJ9_09555).
7. D-Fructose 6-phosphate + D-Glyceraldehyde 3-phosphate <=> D-Erythrose 4-phosphate + D-Xylulose 5-phosphate. Reaction R01067 (tkt), as in step 1 of reaction sequence 4.
8. D-Erythrose 4-phosphate + Glycerone phosphate <=> Sedoheptulose 1,7-bisphosphate. Sedoheptulose 1,7-bisphosphate <=> Glycerone phosphate + D-Erythrose 4-phosphate (R01829, EC 4.1.2.13). Catalysed by fructose-bisphosphate aldolase, class II: fbaA.
9. From the product of step 7: D-Erythrose 4-phosphate + D-Fructose 6-phosphate <=> Sedoheptulose 7-phosphate + D-Glyceraldehyde 3-phosphate. Reaction R08575 (tal), as in step 2 of reaction sequence 4.
10. From the product of step 8: Sedoheptulose 1,7-bisphosphate <=> Sedoheptulose 7-phosphate. Reaction R01845.
11. Sedoheptulose 7-phosphate + D-Glyceraldehyde 3-phosphate <=> D-Ribose 5-phosphate + D-Xylulose 5-phosphate. Reaction R01641 (tkt), as in step 3 of reaction sequence 4.
12. D-Ribose 5-phosphate <=> D-Ribulose 5-phosphate. Reaction R01056 (rpiA), as in step 5 of reaction sequence 4.
13. From the product of step 11: D-Xylulose 5-phosphate <=> D-Ribulose 5-phosphate. Reaction R01529.
14. D-Ribulose 5-phosphate <=> D-Ribulose 1,5-bisphosphate. Reaction R01523.

## Reaction sequence 11 (genes listed for only part of it)
1. Phosphoenolpyruvate <=> Oxaloacetate. Orthophosphate + Oxaloacetate <=> H2O + Phosphoenolpyruvate + CO2 (R00345, EC 4.1.1.31). Catalysed by phosphoenolpyruvate carboxylase: ppc (ACHFJ9_21470).
2. Oxaloacetate <=> L-Aspartate. Reaction R00355.
3. L-Aspartate <=> Oxaloacetate. Reaction R00355.
4. Oxaloacetate <=> Phosphoenolpyruvate. ATP + Oxaloacetate <=> ADP + Phosphoenolpyruvate + CO2 (R00341, EC 4.1.1.49). Catalysed by phosphoenolpyruvate carboxykinase (ATP): pckA (ACHFJ9_08695).

## Further reactions
- Acetyl-CoA <=> Malonyl-CoA. ATP + Acetyl-CoA + HCO3- <=> ADP + Orthophosphate + Malonyl-CoA (R00742, EC 6.4.1.2). Catalysed by acetyl-CoA carboxylase, biotin carboxylase subunit: accC (ACHFJ9_22070); acetyl-CoA carboxylase carboxyl transferase subunit beta: accD (ACHFJ9_07145), accD (ACHFJ9_18350); acetyl-CoA carboxylase biotin carboxyl carrier protein: accB (ACHFJ9_22065).
- 3-Hydroxypropionyl-CoA <=> Propenoyl-CoA. 3-Hydroxypropionyl-CoA <=> Propenoyl-CoA + H2O (R03045, EC 4.2.1.17). Catalysed by 3-hydroxyacyl-CoA dehydrogenase / enoyl-CoA hydratase / 3-hydroxybutyryl-CoA epimerase: fadJ (ACHFJ9_18435); 3-hydroxyacyl-CoA dehydrogenase / enoyl-CoA hydratase / 3-hydroxybutyryl-CoA epimerase / enoyl-CoA isomerase: fadB (ACHFJ9_08140).
- Crotonoyl-CoA <=> (S)-3-Hydroxybutanoyl-CoA. (S)-3-Hydroxybutanoyl-CoA <=> Crotonoyl-CoA + H2O (R03026, EC 4.2.1.17). Catalysed by 3-hydroxyacyl-CoA dehydrogenase / enoyl-CoA hydratase / 3-hydroxybutyryl-CoA epimerase: fadJ; 3-hydroxyacyl-CoA dehydrogenase / enoyl-CoA hydratase / 3-hydroxybutyryl-CoA epimerase / enoyl-CoA isomerase: fadB.
- (S)-3-Hydroxybutanoyl-CoA <=> Acetoacetyl-CoA. (S)-3-Hydroxybutanoyl-CoA + NAD+ <=> Acetoacetyl-CoA + NADH + H+ (R01975, EC 1.1.1.35). Catalysed by 3-hydroxyacyl-CoA dehydrogenase / enoyl-CoA hydratase / 3-hydroxybutyryl-CoA epimerase: fadJ; 3-hydroxyacyl-CoA dehydrogenase / enoyl-CoA hydratase / 3-hydroxybutyryl-CoA epimerase / enoyl-CoA isomerase: fadB.
- Acetoacetyl-CoA <=> Acetyl-CoA. 2 Acetyl-CoA <=> CoA + Acetoacetyl-CoA (R00238, EC 2.3.1.16, 2.3.1.9). Catalysed by acetyl-CoA C-acetyltransferase: ACHFJ9_02180; acetyl-CoA acyltransferase: fadA (ACHFJ9_08135), fadI (ACHFJ9_18440).
- Acetaldehyde <=> Acetyl-CoA. Acetaldehyde + CoA + NAD+ <=> Acetyl-CoA + NADH + H+ (R00228, EC 1.2.1.10). Catalysed by acetaldehyde dehydrogenase / alcohol dehydrogenase: adhE (ACHFJ9_18080).
- Acetyl-CoA <=> Pyruvate. 2 Reduced ferredoxin + Acetyl-CoA + CO2 + 2 H+ <=> 2 Oxidized ferredoxin + Pyruvate + CoA (R01196, EC 1.2.7.11). Catalysed by 2-oxoglutarate/2-oxoacid ferredoxin oxidoreductase subunit alpha: ACHFJ9_02610; 2-oxoglutarate/2-oxoacid ferredoxin oxidoreductase subunit beta: ACHFJ9_02615.
- Succinate <=> Succinyl-CoA. ATP + Succinate + CoA <=> ADP + Orthophosphate + Succinyl-CoA (R00405, EC 6.2.1.5). Catalysed by succinyl-CoA synthetase alpha subunit: sucD (ACHFJ9_12305); succinyl-CoA synthetase beta subunit: sucC (ACHFJ9_12300).
- Succinyl-CoA <=> 2-Oxoglutarate. 2 Reduced ferredoxin + Succinyl-CoA + CO2 + 2 H+ <=> 2 Oxidized ferredoxin + 2-Oxoglutarate + CoA (R01197, EC 1.2.7.11, 1.2.7.3). Catalysed by 2-oxoglutarate/2-oxoacid ferredoxin oxidoreductase subunit alpha: ACHFJ9_02610; 2-oxoglutarate/2-oxoacid ferredoxin oxidoreductase subunit beta: ACHFJ9_02615.
- Isocitrate <=> cis-Aconitate. Isocitrate <=> cis-Aconitate + H2O (R01900, EC 4.2.1.3). Catalysed by aconitate hydratase 2 / 2-methylisocitrate dehydratase: acnB.
- cis-Aconitate <=> Citrate. Citrate <=> cis-Aconitate + H2O (R01325, EC 4.2.1.3). Catalysed by aconitate hydratase 2 / 2-methylisocitrate dehydratase: acnB.
- Oxaloacetate + Acetyl-CoA <=> Citrate. Citrate + CoA <=> Acetyl-CoA + H2O + Oxaloacetate (R00351, EC 2.3.3.5). Catalysed by 2-methylcitrate synthase: prpC.
- 2-Oxoglutarate <=> L-Glutamate. L-Glutamate + NADP+ + H2O <=> 2-Oxoglutarate + Ammonia + NADPH + H+ (R00248, EC 1.4.1.13, 1.4.1.4). Catalysed by glutamate dehydrogenase (NADP+): gdhA (ACHFJ9_02070); glutamate synthase (NADPH) large chain: gltB (ACHFJ9_10330), gltB (ACHFJ9_10340); glutamate synthase (NADPH) small chain: ACHFJ9_10335.
- (S)-2-Hydroxyglutarate <=> 2-Oxoglutarate. (S)-2-Hydroxyglutarate + Quinone <=> 2-Oxoglutarate + Hydroquinone (R12217, EC 1.1.5.13). Catalysed by (S)-2-hydroxyglutarate dehydrogenase: lhgO (ACHFJ9_04265).
- 2-Phospho-D-glycerate <=> Phosphoenolpyruvate. 2-Phospho-D-glycerate <=> Phosphoenolpyruvate + H2O (R00658, EC 4.2.1.11). Catalysed by enolase 1/2/3: eno (ACHFJ9_20245).
- 5-Carboxy-2-pentenoyl-CoA <=> (3S)-3-Hydroxyadipyl-CoA. 5-Carboxy-2-pentenoyl-CoA + H2O <=> (3S)-3-Hydroxyadipyl-CoA (R06942, EC 4.2.1.17). Catalysed by 3-hydroxyacyl-CoA dehydrogenase / enoyl-CoA hydratase / 3-hydroxybutyryl-CoA epimerase: fadJ; 3-hydroxyacyl-CoA dehydrogenase / enoyl-CoA hydratase / 3-hydroxybutyryl-CoA epimerase / enoyl-CoA isomerase: fadB.
- (3S)-3-Hydroxyadipyl-CoA <=> 3-Oxoadipyl-CoA. (3S)-3-Hydroxyadipyl-CoA + NAD+ <=> 3-Oxoadipyl-CoA + NADH + H+ (R06941, EC 1.1.1.35). Catalysed by 3-hydroxyacyl-CoA dehydrogenase / enoyl-CoA hydratase / 3-hydroxybutyryl-CoA epimerase: fadJ; 3-hydroxyacyl-CoA dehydrogenase / enoyl-CoA hydratase / 3-hydroxybutyryl-CoA epimerase / enoyl-CoA isomerase: fadB.
- 3-Oxoadipyl-CoA <=> Succinyl-CoA. Succinyl-CoA + Acetyl-CoA <=> CoA + 3-Oxoadipyl-CoA (R00829, EC 2.3.1.16). Catalysed by acetyl-CoA acyltransferase: fadA, fadI.
- Acetyl phosphate <=> Acetyl-CoA. Acetyl-CoA + Orthophosphate <=> CoA + Acetyl phosphate (R00230, EC 2.3.1.8). Catalysed by phosphate acetyltransferase: pta (ACHFJ9_17900).
- Acetate <=> Acetyl-CoA. ATP + Acetate + CoA <=> AMP + Diphosphate + Acetyl-CoA (R00235, EC 6.2.1.1). Catalysed by acetyl-CoA synthetase: acs (ACHFJ9_22055).
- 10-Formyltetrahydrofolate <=> 5,10-Methenyltetrahydrofolate. 5,10-Methenyltetrahydrofolate + H2O <=> 10-Formyltetrahydrofolate + H+ (R01655, EC 3.5.4.9). Catalysed by methylenetetrahydrofolate dehydrogenase (NADP+) / methenyltetrahydrofolate cyclohydrolase: folD (ACHFJ9_12445).
- 5,10-Methenyltetrahydrofolate <=> 5,10-Methylenetetrahydrofolate. 5,10-Methylenetetrahydrofolate + NADP+ <=> 5,10-Methenyltetrahydrofolate + NADPH (R01220, EC 1.5.1.5). Catalysed by methylenetetrahydrofolate dehydrogenase (NADP+) / methenyltetrahydrofolate cyclohydrolase: folD.
- 5,10-Methylenetetrahydrofolate <=> 5-Methyltetrahydrofolate. 5-Methyltetrahydrofolate + NAD+ <=> 5,10-Methylenetetrahydrofolate + NADH + H+ (R07168, EC 1.5.1.54). Catalysed by methylenetetrahydrofolate reductase (NADH): metF (ACHFJ9_21480).
- (2R)-3-Sulfolactate <=> 3-Sulfopyruvate. (2R)-3-Sulfolactate + NAD+ <=> 3-Sulfopyruvate + NADH + H+ (R07136, EC 1.1.1.37). Catalysed by malate dehydrogenase: mdh.
- Ascorbate <=> L-Ascorbate 6-phosphate. Protein N(pi)-phospho-L-histidine + Ascorbate <=> Protein histidine + L-Ascorbate 6-phosphate (R07671, EC 2.7.1.194). Catalysed by ascorbate PTS system EIIC component: ACHFJ9_04070.
- D-Fructose 6-phosphate <=> D-Fructose 1,6-bisphosphate. ATP + D-Fructose 6-phosphate <=> ADP + D-Fructose 1,6-bisphosphate (R00756, EC 2.7.1.11). Catalysed by 6-phosphofructokinase 1: pfkA (ACHFJ9_21945).
- Acetaldehyde <=> Acetate. Acetaldehyde + NADP+ + H2O <=> Acetate + NADPH + H+ (R00711, EC 1.2.1.-). Catalysed by aldehyde dehydrogenase: ACHFJ9_16200.
- Pyruvate <=> Phosphoenolpyruvate. ATP + Pyruvate <=> ADP + Phosphoenolpyruvate (R00200, EC 2.7.1.40). Catalysed by pyruvate kinase: pykF (ACHFJ9_09765), pyk (ACHFJ9_17680).
- Pyruvate <=> Acetyl-CoA. Pyruvate + CoA + NAD+ <=> Acetyl-CoA + CO2 + NADH + H+ (R00209, EC 1.2.1.104). Catalysed by pyruvate dehydrogenase E1 component: aceE (ACHFJ9_19985); pyruvate dehydrogenase E2 component (dihydrolipoyllysine-residue acetyltransferase): aceF (ACHFJ9_19980).
- Pyruvate <=> Acetyl-CoA. Acetyl-CoA + Formate <=> CoA + Pyruvate (R00212, EC 2.3.1.54). Catalysed by formate C-acetyltransferase: pflB (ACHFJ9_13045).
- L-Glutamate <=> L-Glutamine. 2 L-Glutamate + NADP+ <=> L-Glutamine + 2-Oxoglutarate + NADPH + H+ (R00114, EC 1.4.1.13). Catalysed by glutamate synthase (NADPH) large chain: gltB; glutamate synthase (NADPH) small chain: ACHFJ9_10335.
- 2-Oxoglutarate <=> Succinyl-CoA. 2-Oxoglutarate + CoA + NAD+ <=> Succinyl-CoA + CO2 + NADH + H+ (R08549, EC 1.2.1.105). Catalysed by 2-oxoglutarate dehydrogenase E1 component: sucA (ACHFJ9_12290); 2-oxoglutarate dehydrogenase E2 component (dihydrolipoamide succinyltransferase): odhB (ACHFJ9_12295).
- L-Glutamate <=> L-Glutamyl-tRNA(Glu). tRNA(Glu) + L-Glutamate + ATP <=> L-Glutamyl-tRNA(Glu) + Diphosphate + AMP (R05578, EC 6.1.1.17). Catalysed by glutamyl-tRNA synthetase: gltX (ACHFJ9_11910).
- L-Glutamyl-tRNA(Glu) <=> (S)-4-Amino-5-oxopentanoate. L-Glutamyl-tRNA(Glu) + NADPH + H+ <=> (S)-4-Amino-5-oxopentanoate + tRNA(Glu) + NADP+ (R04109, EC 1.2.1.70). Catalysed by glutamyl-tRNA reductase: hemA (ACHFJ9_11810).
- 5-Aminolevulinate <=> Porphobilinogen. 2 5-Aminolevulinate <=> Porphobilinogen + 2 H2O (R00036, EC 4.2.1.24). Catalysed by porphobilinogen synthase: hemB (ACHFJ9_08585).
- Porphobilinogen <=> Hydroxymethylbilane. 4 Porphobilinogen + H2O <=> Hydroxymethylbilane + 4 Ammonia (R00084, EC 2.5.1.61). Catalysed by hydroxymethylbilane synthase: hemC (ACHFJ9_22605).
- Hydroxymethylbilane <=> Uroporphyrinogen III. Hydroxymethylbilane <=> Uroporphyrinogen III + H2O (R03165, EC 4.2.1.75). Catalysed by uroporphyrinogen-III synthase: ACHFJ9_22610.
- Uroporphyrinogen III <=> Precorrin 2. 2 S-Adenosyl-L-methionine + Uroporphyrinogen III <=> 2 S-Adenosyl-L-homocysteine + Precorrin 2 (R03194, EC 2.1.1.107). Catalysed by uroporphyrin-III C-methyltransferase: cobA (ACHFJ9_00340), cobA (ACHFJ9_00710), cobA (ACHFJ9_09460).
- Isocitrate <=> Glyoxylate. Isocitrate <=> Succinate + Glyoxylate (R00479, EC 4.1.3.1). Catalysed by isocitrate/methylisocitrate lyase: aceA.
- 3-Phospho-D-glycerate <=> 3-Phosphonooxypyruvate. 3-Phospho-D-glycerate + NAD+ <=> 3-Phosphonooxypyruvate + NADH + H+ (R01513, EC 1.1.1.95). Catalysed by D-3-phosphoglycerate dehydrogenase / 2-oxoglutarate reductase: serA (ACHFJ9_20395).
- L-Serine <=> O-Acetyl-L-serine. L-Serine + Acetyl-CoA <=> O-Acetyl-L-serine + CoA (R00586, EC 2.3.1.30). Catalysed by serine O-acetyltransferase: cysE (ACHFJ9_21855).
- 2-Phospho-D-glycerate <=> 3-Phospho-D-glycerate (R01518, EC 5.4.2.12). Catalysed by 2,3-bisphosphoglycerate-independent phosphoglycerate mutase: gpmM (ACHFJ9_21835).
- alpha-D-Glucose 6-phosphate <=> beta-D-Fructose 6-phosphate (R02740, EC 5.3.1.9). Catalysed by glucose-6-phosphate isomerase: pgi.
- Homogentisate <=> 4-Maleylacetoacetate. Homogentisate + Oxygen <=> 4-Maleylacetoacetate (R02519, EC 1.13.11.5). Catalysed by homogentisate 1,2-dioxygenase: ACHFJ9_14590.
- 4-Maleylacetoacetate <=> 4-Fumarylacetoacetate (R03181, EC 5.2.1.2). Catalysed by maleylacetoacetate isomerase: maiA (ACHFJ9_14600).
- Formate <=> CO2. Formate + NAD+ <=> H+ + CO2 + NADH (R00519, EC 1.17.1.9). Catalysed by formate dehydrogenase iron-sulfur subunit: fdh3B (ACHFJ9_15390).
- S-Formylglutathione <=> Formate. S-Formylglutathione + H2O <=> Formate + Glutathione (R00527, EC 3.1.2.12). Catalysed by S-formylglutathione hydrolase: fghA (ACHFJ9_04820).
- 5-Hydroxyectoine <=> (2S,3S)-2-Acetamido-3-hydroxy-4-aminobutyrate. 5-Hydroxyectoine + H2O <=> (2S,3S)-2-Acetamido-3-hydroxy-4-aminobutyrate (R13638, EC 3.5.4.44). Catalysed by ectoine hydrolase: doeA.
- (2S,3S)-2-Acetamido-3-hydroxy-4-aminobutyrate <=> 4-Amino-L-allothreonine. (2S,3S)-2-Acetamido-3-hydroxy-4-aminobutyrate + H2O <=> 4-Amino-L-allothreonine + Acetate (R13639, EC 3.5.1.125). Catalysed by N2-acetyl-L-2,4-diaminobutanoate deacetylase: doeB.
- 3-Hydroxypimeloyl-CoA <=> 3-Oxopimeloyl-CoA. 3-Hydroxypimeloyl-CoA + NAD+ <=> 3-Oxopimeloyl-CoA + NADH + H+ (R05305, EC 1.1.1.35). Catalysed by 3-hydroxyacyl-CoA dehydrogenase / enoyl-CoA hydratase / 3-hydroxybutyryl-CoA epimerase: fadJ; 3-hydroxyacyl-CoA dehydrogenase / enoyl-CoA hydratase / 3-hydroxybutyryl-CoA epimerase / enoyl-CoA isomerase: fadB.
- 3-Oxopimeloyl-CoA <=> Glutaryl-CoA. 3-Oxopimeloyl-CoA + CoA <=> Glutaryl-CoA + Acetyl-CoA (R05586, EC 2.3.1.16). Catalysed by acetyl-CoA acyltransferase: fadA, fadI.
- Ammonia <=> L-Glutamine. ATP + L-Glutamate + Ammonia <=> ADP + Orthophosphate + L-Glutamine (R00253, EC 6.3.1.2). Catalysed by glutamine synthetase: glnA (ACHFJ9_08655).
- 3'-Phosphoadenylyl sulfate <=> Adenylyl sulfate. 3'-Phosphoadenylyl sulfate + H2O <=> Adenylyl sulfate + Orthophosphate (R00508, EC 3.1.3.7). Catalysed by 3'(2'), 5'-bisphosphate nucleotidase: cysQ (ACHFJ9_08770).
- O-Succinyl-L-homoserine + Hydrogen sulfide <=> L-Homocysteine + Succinate (R01288, EC 2.5.1.48). Catalysed by cystathionine gamma-synthase: ACHFJ9_21490.
- Thiosulfate <=> Sulfite. Thiosulfate + Cyanide ion <=> Sulfite + Thiocyanate (R01931, EC 2.8.1.1). Catalysed by thiosulfate sulfurtransferase: glpE (ACHFJ9_22440).
- D-Glucose 1-phosphate <=> UDP-glucose. UTP + D-Glucose 1-phosphate <=> Diphosphate + UDP-glucose (R00289, EC 2.7.7.9). Catalysed by UTP--glucose-1-phosphate uridylyltransferase: galU (ACHFJ9_09200), galU (ACHFJ9_21195).
- O-Phospho-L-serine <=> L-Serine. O-Phospho-L-serine + H2O <=> L-Serine + Orthophosphate (R00582, EC 3.1.3.3). Catalysed by phosphoserine phosphatase: serB (ACHFJ9_19560).
- (R)-Lactate <=> Pyruvate. (R)-Lactate + NAD+ <=> Pyruvate + NADH + H+ (R00704, EC 1.1.1.28). Catalysed by D-lactate dehydrogenase (quinone): dld (ACHFJ9_00600).
- Ethanol <=> Acetaldehyde. Ethanol + NAD+ <=> Acetaldehyde + NADH + H+ (R00754, EC 1.1.1.1). Catalysed by acetaldehyde dehydrogenase / alcohol dehydrogenase: adhE.
- D-Fructose 1-phosphate <=> Glycerone phosphate. D-Fructose 1-phosphate <=> Glycerone phosphate + D-Glyceraldehyde (R02568, EC 4.1.2.13). Catalysed by fructose-bisphosphate aldolase, class II: fbaA.
- alpha-D-Glucose <=> beta-D-Glucose (R01602, EC 5.1.3.3). Catalysed by aldose 1-epimerase: galM (ACHFJ9_19400).
- D-Glucose 1-phosphate <=> alpha-D-Glucose 6-phosphate (R00959, EC 5.4.2.2). Catalysed by phosphoglucomutase: pgm (ACHFJ9_12250).
- Butanal <=> Butanoyl-CoA. Butanal + CoA + NAD+ <=> Butanoyl-CoA + NADH + H+ (R01172, EC 1.2.1.10). Catalysed by acetaldehyde dehydrogenase / alcohol dehydrogenase: adhE.
- Butanoyl-CoA <=> Crotonoyl-CoA. Butanoyl-CoA + NAD+ <=> Crotonoyl-CoA + NADH + H+ (R01171, EC 1.3.1.44). Catalysed by enoyl-[acyl-carrier protein] reductase / trans-2-enoyl-CoA reductase (NAD+): fabV (ACHFJ9_01175), fabV (ACHFJ9_14055).
- Benzoyl phosphate <=> Benzoate. Benzoyl phosphate + H2O <=> Benzoate + Orthophosphate (R01421, EC 3.6.1.7). Catalysed by acylphosphatase: yccX (ACHFJ9_15800).
- Pyridoxamine <=> Pyridoxal. Pyridoxamine + H2O + Oxygen <=> Pyridoxal + Ammonia + Hydrogen peroxide (R01710, EC 1.4.3.5). Catalysed by pyridoxamine 5'-phosphate oxidase: pdxH (ACHFJ9_05225).
- Pyridoxine <=> Pyridoxal. Pyridoxine + Oxygen <=> Pyridoxal + Hydrogen peroxide (R01711, EC 1.4.3.5). Catalysed by pyridoxamine 5'-phosphate oxidase: pdxH.
- L-Homoserine <=> O-Phospho-L-homoserine. ATP + L-Homoserine <=> ADP + O-Phospho-L-homoserine (R01771, EC 2.7.1.39). Catalysed by homoserine kinase: thrB (ACHFJ9_10395).
- O-Phospho-L-homoserine <=> L-Threonine. O-Phospho-L-homoserine + H2O <=> L-Threonine + Orthophosphate (R01466, EC 4.2.3.1). Catalysed by threonine synthase: thrC (ACHFJ9_10400).
- L-Threonine <=> Glycine. L-Threonine <=> Glycine + Acetaldehyde (R00751, EC 4.1.2.48). Catalysed by threonine aldolase: ltaE (ACHFJ9_00565).
- L-Homoserine <=> L-Aspartate 4-semialdehyde. L-Homoserine + NAD+ <=> L-Aspartate 4-semialdehyde + NADH + H+ (R01773, EC 1.1.1.3). Catalysed by bifunctional aspartokinase / homoserine dehydrogenase 1: thrA.
- L-Homoserine <=> L-Aspartate 4-semialdehyde. L-Homoserine + NADP+ <=> L-Aspartate 4-semialdehyde + NADPH + H+ (R01775, EC 1.1.1.3). Catalysed by bifunctional aspartokinase / homoserine dehydrogenase 1: thrA.
- L-Homoserine <=> O-Succinyl-L-homoserine. Succinyl-CoA + L-Homoserine <=> CoA + O-Succinyl-L-homoserine (R01777, EC 2.3.1.46). Catalysed by homoserine O-succinyltransferase/O-acetyltransferase: metA (ACHFJ9_14700).
- N-Succinyl-LL-2,6-diaminoheptanedioate <=> LL-2,6-Diaminoheptanedioate. N-Succinyl-LL-2,6-diaminoheptanedioate + H2O <=> Succinate + LL-2,6-Diaminoheptanedioate (R02734, EC 3.5.1.18). Catalysed by succinyl-diaminopimelate desuccinylase: dapE (ACHFJ9_18730).
- LL-2,6-Diaminoheptanedioate <=> meso-2,6-Diaminoheptanedioate (R02735, EC 5.1.1.7). Catalysed by diaminopimelate epimerase: dapF (ACHFJ9_22580).
- D-Fructose <=> D-Fructose 1-phosphate. Protein N(pi)-phospho-L-histidine + D-Fructose <=> Protein histidine + D-Fructose 1-phosphate (R03232, EC 2.7.1.202). Catalysed by fructose PTS system EIIBC or EIIC component: fruA (ACHFJ9_01435).
- 7-Methyl-3-oxo-6-octenoyl-CoA <=> 5-Methylhex-4-enoyl-CoA + Acetyl-CoA. 7-Methyl-3-oxo-6-octenoyl-CoA + CoA <=> 5-Methylhex-4-enoyl-CoA + Acetyl-CoA (R08091, EC 2.3.1.16). Catalysed by acetyl-CoA acyltransferase: fadA, fadI.
- (2E)-5-Methylhexa-2,4-dienoyl-CoA <=> 3-Hydroxy-5-methylhex-4-enoyl-CoA. (2E)-5-Methylhexa-2,4-dienoyl-CoA + H2O <=> 3-Hydroxy-5-methylhex-4-enoyl-CoA (R08093, EC 4.2.1.17). Catalysed by 3-hydroxyacyl-CoA dehydrogenase / enoyl-CoA hydratase / 3-hydroxybutyryl-CoA epimerase: fadJ; 3-hydroxyacyl-CoA dehydrogenase / enoyl-CoA hydratase / 3-hydroxybutyryl-CoA epimerase / enoyl-CoA isomerase: fadB.
- 3-Hydroxy-5-methylhex-4-enoyl-CoA <=> 5-Methyl-3-oxo-4-hexenoyl-CoA. 3-Hydroxy-5-methylhex-4-enoyl-CoA + NAD+ <=> 5-Methyl-3-oxo-4-hexenoyl-CoA + NADH + H+ (R08094, EC 1.1.1.35). Catalysed by 3-hydroxyacyl-CoA dehydrogenase / enoyl-CoA hydratase / 3-hydroxybutyryl-CoA epimerase: fadJ; 3-hydroxyacyl-CoA dehydrogenase / enoyl-CoA hydratase / 3-hydroxybutyryl-CoA epimerase / enoyl-CoA isomerase: fadB.
- 5-Methyl-3-oxo-4-hexenoyl-CoA <=> 3-Methylcrotonyl-CoA. 5-Methyl-3-oxo-4-hexenoyl-CoA + CoA <=> 3-Methylcrotonyl-CoA + Acetyl-CoA (R08095, EC 2.3.1.16). Catalysed by acetyl-CoA acyltransferase: fadA, fadI.
- 2-Aminoethylphosphonate <=> Phosphonoacetaldehyde. 2-Aminoethylphosphonate + Pyruvate <=> Phosphonoacetaldehyde + L-Alanine (R04152, EC 2.6.1.37). Catalysed by 2-aminoethylphosphonate-pyruvate transaminase: phnW (ACHFJ9_04040).
- O-Phospho-L-serine <=> 3-Phosphonooxypyruvate. O-Phospho-L-serine + 2-Oxoglutarate <=> 3-Phosphonooxypyruvate + L-Glutamate (R04173, EC 2.6.1.52). Catalysed by phosphoserine aminotransferase: serC (ACHFJ9_14125).
- 2,3,4,5-Tetrahydrodipicolinate <=> (2S,4S)-4-Hydroxy-2,3,4,5-tetrahydrodipicolinate. 2,3,4,5-Tetrahydrodipicolinate + NAD+ + H2O <=> (2S,4S)-4-Hydroxy-2,3,4,5-tetrahydrodipicolinate + NADH + H+ (R04198, EC 1.17.1.8). Catalysed by 4-hydroxy-tetrahydrodipicolinate reductase: dapB (ACHFJ9_10250).
- 2,3,4,5-Tetrahydrodipicolinate <=> (2S,4S)-4-Hydroxy-2,3,4,5-tetrahydrodipicolinate. 2,3,4,5-Tetrahydrodipicolinate + NADP+ + H2O <=> (2S,4S)-4-Hydroxy-2,3,4,5-tetrahydrodipicolinate + NADPH + H+ (R04199, EC 1.17.1.8). Catalysed by 4-hydroxy-tetrahydrodipicolinate reductase: dapB.
- 2,3,4,5-Tetrahydrodipicolinate <=> N-Succinyl-2-L-amino-6-oxoheptanedioate. Succinyl-CoA + 2,3,4,5-Tetrahydrodipicolinate + H2O <=> CoA + N-Succinyl-2-L-amino-6-oxoheptanedioate (R04365, EC 2.3.1.117). Catalysed by 2,3,4,5-tetrahydropyridine-2,6-dicarboxylate N-succinyltransferase: dapD (ACHFJ9_19325).
- N-Succinyl-LL-2,6-diaminoheptanedioate <=> N-Succinyl-2-L-amino-6-oxoheptanedioate. N-Succinyl-LL-2,6-diaminoheptanedioate + 2-Oxoglutarate <=> N-Succinyl-2-L-amino-6-oxoheptanedioate + L-Glutamate (R04475, EC 2.6.1.17). Catalysed by acetylornithine/N-succinyldiaminopimelate aminotransferase: ACHFJ9_21640.
- trans-3-Chloro-2-propene-1-ol <=> trans-3-Chloroallyl aldehyde. trans-3-Chloro-2-propene-1-ol + NAD+ <=> trans-3-Chloroallyl aldehyde + NADH + H+ (R05233, EC 1.1.1.1). Catalysed by acetaldehyde dehydrogenase / alcohol dehydrogenase: adhE.
- cis-3-Chloro-2-propene-1-ol <=> cis-3-Chloroallyl aldehyde. cis-3-Chloro-2-propene-1-ol + NAD+ <=> cis-3-Chloroallyl aldehyde + NADH + H+ (R05234, EC 1.1.1.1). Catalysed by acetaldehyde dehydrogenase / alcohol dehydrogenase: adhE.
- Benzoylacetyl-CoA <=> Benzoyl-CoA. Benzoylacetyl-CoA + CoA <=> Benzoyl-CoA + Acetyl-CoA (R05506, EC 2.3.1.16). Catalysed by acetyl-CoA acyltransferase: fadA, fadI.
- 1-Hydroxymethylnaphthalene <=> 1-Naphthaldehyde. 1-Hydroxymethylnaphthalene + NAD+ <=> 1-Naphthaldehyde + NADH + H+ (R06917, EC 1.1.1.1). Catalysed by acetaldehyde dehydrogenase / alcohol dehydrogenase: adhE.
- (2-Naphthyl)methanol <=> 2-Naphthaldehyde. (2-Naphthyl)methanol + NAD+ <=> 2-Naphthaldehyde + NADH + H+ (R06927, EC 1.1.1.1). Catalysed by acetaldehyde dehydrogenase / alcohol dehydrogenase: adhE.
- 3,24-Dioxocholest-4-en-26-oyl-CoA <=> 3-Oxochol-4-en-24-oyl-CoA. 3,24-Dioxocholest-4-en-26-oyl-CoA + CoA <=> 3-Oxochol-4-en-24-oyl-CoA + Propanoyl-CoA (R13467, EC 2.3.1.16). Catalysed by acetyl-CoA acyltransferase: fadA, fadI.
- 3,22-Dioxochol-4-en-24-oyl-CoA <=> 3-Oxopregnene-20-carboxyl-CoA. 3,22-Dioxochol-4-en-24-oyl-CoA + CoA <=> 3-Oxopregnene-20-carboxyl-CoA + Acetyl-CoA (R13471, EC 2.3.1.16). Catalysed by acetyl-CoA acyltransferase: fadA, fadI.
- 3-[(3aS,4S,5R,7aS)-5-Hydroxy-7a-methyl-1-oxooctahydro-1H-inden-4-yl]-3-oxopropanoyl-CoA <=> (3aS,4S,5R,7aS)-5-Hydroxy-7a-methyl-1-oxooctahydro-1H-indene-4-carboxyl-CoA + Acetyl-CoA. 3-[(3aS,4S,5R,7aS)-5-Hydroxy-7a-methyl-1-oxooctahydro-1H-inden-4-yl]-3-oxopropanoyl-CoA + CoA <=> (3aS,4S,5R,7aS)-5-Hydroxy-7a-methyl-1-oxooctahydro-1H-indene-4-carboxyl-CoA + Acetyl-CoA (R13479, EC 2.3.1.16). Catalysed by acetyl-CoA acyltransferase: fadA, fadI.
- 9-Carboxy-6-methyl-3,7-dioxononanoyl-CoA <=> 7-Carboxy-4-methyl-5-oxoheptanoyl-CoA. 9-Carboxy-6-methyl-3,7-dioxononanoyl-CoA + CoA <=> 7-Carboxy-4-methyl-5-oxoheptanoyl-CoA + Acetyl-CoA (R13483, EC 2.3.1.16). Catalysed by acetyl-CoA acyltransferase: fadA, fadI.

## Other genes on the map
- torC (ACHFJ9_13755): trimethylamine-N-oxide reductase (cytochrome c), cytochrome c-type subunit TorC [K03532]
- fdx (ACHFJ9_10935): ferredoxin, 2Fe-2S [K04755]

This pathway is Microbial metabolism in diverse environments - Vibrio sp. D3.
KEGG pathway vii01120
Class: Pathway map

## Modules complete in this genome
- Ectoine biosynthesis, aspartate => ectoine (M00033)
- Pentose phosphate pathway, oxidative phase, glucose-6P => ribulose-5P (M00006)
- Pentose phosphate pathway, non-oxidative phase, fructose-6P => ribose-5P (M00007)
- Entner-Doudoroff pathway, glucose-6P => glyceraldehyde-3P + pyruvate (M00008)
- Assimilatory sulfate reduction, sulfate => H2S (M00176)
- Dissimilatory nitrate reduction, nitrate => ammonia (M00530)
- Phosphate acetyltransferase-acetate kinase pathway, acetyl-CoA => acetate (M00579)
- CAM (Crassulacean acid metabolism), dark (M00168)
- Ectoine degradation, ectoine => aspartate (M00919)
- Methylcitrate cycle (M00982)
